AGORA2 Escherichia coli KTE206: CoA synthesis
Organism: Escherichia coli KTE206
13 reactions and 11 genes.

reaction | equation | compartment | EC | gene rule | PMID
r0578: ATP:Pantothenate 4-Phosphotransferase | ATP + pantetheine ⇌ ADP + proton + Pantetheine 4-phosphate | cytosol | 2.7.1.33 | 1181752.3.4438_7.peg | -
PTPAT: Phosphopantetheine Adenylyltransferase (Ec 2.7.7.3) | ATP + proton + Pantetheine 4-phosphate → Dephospho-CoA + Diphosphate | cytosol | - | 1181752.3.4062_15.peg | -
DPCOAK: Dephospho Coenzyme A Kinase | ATP + Dephospho-CoA → ADP + Coenzyme A + proton | cytosol | 2.7.1.24 | 1181752.3.318_12.peg | -
2DHPL: 2 dehydropantoate formaldehyde lyase 3 methyl 2 oxobutanoate forming | 2-Dehydropantoate ⇌ 3-methyl-2-oxobutanoate + formaldehyde | cytosol | - | A15M_RS02040 | -
MOHMT: 3-methyl-2-oxobutanoate hydroxymethyltransferase | 3-methyl-2-oxobutanoate + Water + 5,10-Methylenetetrahydrofolate → 2-Dehydropantoate + 5,6,7,8-Tetrahydrofolate | cytosol | 2.1.2.11 | 1181752.3.355.peg | -
DPR: 2-dehydropantoate 2-reductase | 2-Dehydropantoate + proton + Nicotinamide adenine dinucleotide phosphate - reduced → Nicotinamide adenine dinucleotide phosphate + (R)-Pantoate | cytosol | 1.1.1.169 | 1181752.3.774.peg | -
PANTS: pantothenate synthase | beta-alanine + ATP + (R)-Pantoate → AMP + proton + (R)-Pantothenate + Diphosphate | cytosol | 6.3.2.1 | 1181752.3.354.peg | -
PNTK: Pantothenate Kinase | ATP + (R)-Pantothenate → D-4-Phosphopantothenate + ADP + proton | cytosol | 2.7.1.33 | 1181752.3.4438_7.peg | -
PPNCL3: Phosphopantothenate-Cysteine Ligase | D-4-Phosphopantothenate + ATP + L-cysteine → N-((R)-4-Phosphopantothenoyl)-L-cysteine + AMP + proton + Diphosphate | cytosol | 6.3.2.-, 6.3.2.5 | A15M_RS04020 | -
PPCDC: Phosphopantothenoylcysteine Decarboxylase | N-((R)-4-Phosphopantothenoyl)-L-cysteine + proton → Carbon dioxide + Pantetheine 4-phosphate | cytosol | 4.1.1.36 | 1181752.3.4067.peg | -
r0671: (R)-4-Phosphopantothenate:L-Cysteine Ligase Ec:6.3.2.5 | D-4-Phosphopantothenate + CTP + L-cysteine → N-((R)-4-Phosphopantothenoyl)-L-cysteine + CMP + proton + Diphosphate | cytosol | 6.3.2.5 | 1181752.3.4067.peg | -
ACPS1: acyl-carrier protein synthase | apoprotein + Coenzyme A → acyl carrier protein + proton + adenosine 3,5-bismonophosphate(4-) | cytosol | 2.7.8.7 | A15M_RS09420 | -
ACPpds: [acyl-carrier-protein] phosphodiesterase | acyl carrier protein + Water → apoprotein + proton + Pantetheine 4-phosphate | cytosol | 3.1.4.14 | A15M_RS19550 | -